Mycobacterium_tuberculosis_H37Rv_SEED_model (yw595/SEED): Pyrimidine metabolism
Organism: Mycobacterium tuberculosis H37Rv
24 reactions and 19 genes.
The model file names no subsystems; reactions are grouped by the subsystem or pathway that their identifiers have in BiGG, VMH, KEGG or MetaCyc, so a group may be only a fragment of its pathway.

1. P1,P4-Bis(5'-nucleosyl)-tetraphosphate nucleotidohydrolase, EC 3.6.1.17
   H2O + UppppU => UTP + UMP  (cytosol)
   Genes: peg.1264

2. Uridine triphosphate pyrophosphohydrolase, EC 3.6.1.8
   H2O + UTP => PPi + UMP  (cytosol)
   Genes: peg.1023

3. ATP:nucleoside-phosphate phosphotransferase, EC 2.7.4.4
   ATP + UMP <=> ADP + UDP  (cytosol)
   Genes: peg.2885

4. UTP:ammonia ligase(ADP-forming), EC 6.3.4.2
   ATP + NH3 + UTP <=> ADP + Phosphate + CTP + 2 H+  (cytosol)
   Genes: peg.1701

5. ATP:nucleoside-diphosphate phosphatransferase, EC 2.7.4.6
   ATP + CDP <=> ADP + CTP  (cytosol)
   Genes: peg.2447

6. CTP aminohydrolase, EC 3.5.4.13
   H2O + CTP + H+ => NH3 + UTP  (cytosol)
   Genes: peg.321

7. UTP:ammonia ligase(ADP-forming), EC 6.3.4.2
   H2O + ATP + L-Glutamine + UTP => ADP + Phosphate + L-Glutamate + CTP + 2 H+  (cytosol)
   Genes: peg.1701

8. ATP:nucleoside-diphosphate phosphatransferase, EC 2.7.4.6
   ATP + UDP <=> ADP + UTP  (cytosol)
   Genes: peg.2447

9. ATP:CMP phosphotransferase, EC 2.7.4.14, 2.7.4.25
   ATP + CMP <=> ADP + CDP  (cytosol)
   Genes: peg.1714

10. Deoxycytidine aminohydrolase, EC 3.5.4.5
   H2O + H+ + Deoxycytidine => NH3 + Deoxyuridine  (cytosol)
   Genes: peg.3318

11. deoxyuridine:orthophosphate 2-deoxy-D-ribosyltransferase, EC 2.4.2.1
   Phosphate + H+ + Deoxyuridine <=> Uracil + deoxyribose-1-phosphate  (cytosol)
   Genes: peg.3310

12. Uracil hydro-lyase (adding D-ribose 5-phosphate), EC 4.2.1.70
   Uracil + ribose-5-phosphate <=> H2O + Pseudouridine 5'-phosphate  (cytosol)
   Genes: (peg.3458 and peg.2795) or (peg.3303 and peg.1542 and peg.1713)

13. Thymidine:orthophosphate deoxyribosyltransferase, EC 2.4.2.2, 2.4.2.4
   Phosphate + H+ + Thymidine <=> Thymine + deoxyribose-1-phosphate  (cytosol)
   Genes: peg.3317

14. Cytidine aminohydrolase, EC 3.5.4.5
   H2O + H+ + Cytidine => NH3 + Uridine  (cytosol)
   Genes: peg.3318

15. ATP:CMP phosphotransferase, EC 2.7.4.14, 2.7.4.25
   ATP + dCMP <=> ADP + dCDP  (cytosol)
   Genes: peg.1714

16. ATP:nucleoside-diphosphate phosphatransferase, EC 2.7.4.6
   ATP + dCDP <=> ADP + dCTP  (cytosol)
   Genes: peg.2447

17. dCTP aminohydrolase, EC 3.5.4.13
   H2O + H+ + dCTP => NH3 + dUTP  (cytosol)
   Genes: peg.321

18. dUTP nucleotidohydrolase, EC 3.6.1.23
   H2O + dUTP => PPi + dUMP  (cytosol)
   Genes: (peg.2699) or (peg.1023)

19. 5,10-Methylenetetrahydrofolate:dUMP C-methyltransferase, EC 2.1.1.45
   5-10-Methylenetetrahydrofolate + dUMP => dTMP + Dihydrofolate  (cytosol)
   Genes: peg.2766

20. ATP:dTMP phosphotransferase, EC 2.7.4.9
   ATP + dTMP <=> ADP + dTDP  (cytosol)
   Genes: (peg.1086) or (peg.3250)

21. ATP:nucleoside-diphosphate phosphatransferase, EC 2.7.4.6
   ATP + dTDP <=> ADP + TTP  (cytosol)
   Genes: peg.2447

22. ATP:dTMP phosphotransferase, EC 2.7.4.4
   ATP + dUMP <=> ADP + dUDP  (cytosol)
   Genes: peg.2885

23. ATP:nucleoside-diphosphate phosphatransferase, EC 2.7.4.6
   ATP + dUDP <=> ADP + dUTP  (cytosol)
   Genes: peg.2447

24. ITP:cytidine 5'-phosphotransferase, EC 2.7.1.48
   ITP + Cytidine <=> CMP + IDP  (cytosol)
   Genes: peg.1714

Genes: peg.1086, peg.3250, peg.1264, peg.1714, peg.2447, peg.2766, peg.1023, peg.2885, peg.2699, peg.3318, peg.3317, peg.321, peg.1701, peg.3458, peg.2795, peg.3303, peg.1542, peg.1713, peg.3310